Glyoxylate and dicarboxylate metabolism in Bacillus cereus VDM053
Subsystem of AGORA2 Bacillus cereus VDM053, a genome-scale metabolic model of Bacillus cereus VDM053, version 2.01. It holds 13 reactions and 25 genes.

1. 2-Hydroxy-3-oxoadipate glyoxylate-lyase (carboxylating) (2H3OGL)
   2-Hydroxy-3-oxoadipate + Carbon dioxide ⇌ 2-Oxoglutarate + glyoxylate + proton  (cytosol)
   Genes: IKQ_RS25575 or WP_001059207.1

2. glu-L[c]:ferredoxin oxidoreductase (transaminating) (GLFRDO), EC 1.4.7.1
   Oxidized ferredoxin + 2 L-glutamate ⇌ 2-Oxoglutarate + Reduced ferredoxin + L-glutamine  (cytosol)
   Genes: 1053249.3.3912_5.peg

3. Glyoxylate Oxidase (GLXO1)
   glyoxylate + Water + Nicotinamide adenine dinucleotide → 2 proton + Nicotinamide adenine dinucleotide - reduced + oxalate(2-)  (cytosol)
   Genes: IKQ_RS18810 or WP_033670142.1 or IKQ_RS18370 or IKQ_RS07625 or WP_016128971.1 or WP_016129654.1

4. Glyoxylate synthase, reversible (GLXS), EC 2.3.3.9
   Coenzyme A + proton + L-malate ⇌ Acetyl-CoA + glyoxylate + Water  (cytosol)
   Genes: 1053249.3.1345_44.peg

5. Glycolate dehydrogenase (NAD) (GLYCLTDx), EC 1.1.1.26
   glyoxylate + proton + Nicotinamide adenine dinucleotide - reduced → glycolate + Nicotinamide adenine dinucleotide  (cytosol)
   Genes: ((IKQ_RS27630 or IKQ_RS08310) and (IKQ_RS27630 or IKQ_RS08310)) or (IKQ_RS27630 or IKQ_RS08310)

6. Glycolate oxidase (GLYCTO1), EC 1.1.3.15
   glycolate + O2 → glyoxylate + Hydrogen peroxide  (cytosol)
   Genes: unknown gene and IKQ_RS07680

7. Glycolate Dehydrogenase (NADP) (GLYCLTDy), EC 1.1.1.79
   glyoxylate + proton + Nicotinamide adenine dinucleotide phosphate - reduced → glycolate + Nicotinamide adenine dinucleotide phosphate  (cytosol)
   Genes: (IKQ_RS27630 or IKQ_RS08310) and (IKQ_RS27630 or IKQ_RS08310)

8. (R)-3-Hydroxybutanoyl-CoA:NADP+ oxidoreductase (3HBCOAOX)
   (R)-3-hydroxybutanoyl-CoA(4-) + Nicotinamide adenine dinucleotide phosphate ⇌ Acetoacetyl-CoA + proton + Nicotinamide adenine dinucleotide phosphate - reduced  (cytosol)
   Genes: (WP_000250406.1 or IKQ_RS07780) or (IKQ_RS07780 or WP_000250406.1)

9. Formate Dehydrogenase (FDH), EC 1.2.1.2
   Formate + Nicotinamide adenine dinucleotide → Carbon dioxide + Nicotinamide adenine dinucleotide - reduced  (cytosol)
   Genes: (IKQ_RS04105 or IKQ_RS09550) or (IKQ_RS04100 or IKQ_RS09565)

10. Phosphoglycolate Phosphatase (PGLYCP), EC 3.1.3.18
   2-phosphonatoglycolate(3-) + Water → glycolate + hydrogenphosphate  (cytosol)
   Genes: IKQ_RS11990 or WP_016129289.1

11. (R,R)-tartrate carboxy-lyase (D-glycerate-forming) (TARCGLYL), EC 4.1.1.73
   proton + L-tartrate ⇌ Carbon dioxide + D-glycerate  (cytosol)
   Genes: WP_001229808.1 or IKQ_RS11395 or IKQ_RS11380

12. tartronate semialdehyde reductase, NADP (TRSARry), EC 1.1.1.60
   2-Hydroxy-3-oxopropanoate + proton + Nicotinamide adenine dinucleotide phosphate - reduced ⇌ D-glycerate + Nicotinamide adenine dinucleotide phosphate  (cytosol)
   Genes: IKQ_RS21505 or IKQ_RS21505

13. tartronate semialdehyde reductase irreversible (TRSAR)
   2-Hydroxy-3-oxopropanoate + proton + Nicotinamide adenine dinucleotide - reduced → D-glycerate + Nicotinamide adenine dinucleotide  (cytosol)
   Genes: IKQ_RS21505 or IKQ_RS21505

Genes: IKQ_RS25575, WP_001059207.1, WP_000250406.1, IKQ_RS07780, IKQ_RS04105, IKQ_RS09550, IKQ_RS04100, IKQ_RS09565, 1053249.3.3912_5.peg, IKQ_RS18810, WP_033670142.1, IKQ_RS18370, IKQ_RS07625, WP_016128971.1, WP_016129654.1, 1053249.3.1345_44.peg, IKQ_RS27630, IKQ_RS08310, IKQ_RS07680, IKQ_RS11990, WP_016129289.1, WP_001229808.1, IKQ_RS11395, IKQ_RS11380, IKQ_RS21505